AGORA2 Lysinibacillus fusiformis ZB2: Arginine and proline metabolism
Organism: Lysinibacillus fusiformis ZB2
35 reactions and 41 genes.
Reactions are grouped by the subsystem they have in other AGORA2 strains.

- trans-4-hydroxy-L-proline ⇌ cis-4-Hydroxy-D-proline in the cytoplasm. trans-4-Hydroxy-L-proline 2-epimerase (EC 5.1.1.8), encoded by g.25748.CDS.4061.
- cis-4-Hydroxy-D-proline + O2 → 1-Pyrroline-4-hydroxy-2-carboxylate + Hydrogen peroxide + H+ in the cytoplasm. cis-4-Hydroxy-D-proline:oxygen oxidoreductase (deaminating) (EC 1.4.3.3), encoded by g.25748.CDS.4375.
- 1-Pyrroline-4-hydroxy-2-carboxylate + H2O + H+ ⇌ 2,5-Dioxopentanoate + Ammonium in the cytoplasm. 1-Pyrroline-4-hydroxy-2-carboxylate aminohydrolase (decyclizing) (EC 3.5.4.22), encoded by g.25748.CDS.4199 or g.25748.CDS.1591.
- 5-Deoxyadenosine + H2O → 5-deoxyribose + Adenine in the cytoplasm. 5-deoxyadenosine nuclosidase, no gene assigned.
- N(2)-acetyl-L-ornithine + Carbamoyl phosphate → N-Acetyl-L-citrulline + phosphate in the cytoplasm. N-acetylornithine carbamoyltransferase (EC 2.1.3.9), encoded by 1231627.3.peg.3734.
- N(2)-acetyl-L-ornithine + 2-Oxoglutarate ⇌ 2-acetamido-5-oxopentanoate + L-glutamate in the cytoplasm. acetylornithine transaminase (EC 2.6.1.11), encoded by 1231627.3.2191_7.peg.
- ATP + L-glutamate → ADP + L-Glutamate 5-phosphate in the cytoplasm. glutamate 5-kinase (EC 2.7.2.11), encoded by 1231627.3.4404.peg.
- L-Glutamate 5-phosphate + H+ + NADPH ⇌ L-Glutamate 5-semialdehyde + NADP+ + phosphate in the cytoplasm. Glutamate-5-semialdehyde dehydrogenase, reversible (EC 1.2.1.41), encoded by 1231627.3.4405.peg.
- N(2)-acetyl-L-ornithine + L-glutamate ⇌ N-acetyl-L-glutamate(2-) + Ornithine in the cytoplasm. ornithine transacetylase (EC 2.3.1.35), encoded by 1231627.3.2262_17.peg or 1231627.3.4423_17.peg.
- N-acetyl-L-glutamate(2-) + ATP → N-acetyl-L-gamma-glutamyl phosphate(3-) + ADP in the cytoplasm. acetylglutamate kinase (EC 2.7.2.8), encoded by 1231627.3.2190_19_1.peg.
- Ornithine + Succinate → H2O + N2-Succinyl-L-ornithine in the cytoplasm. putative succinylornthine synthesis (hypothetical reaction), no gene assigned.
- 2-Oxoglutarate + Ornithine → L-Glutamate 5-semialdehyde + L-glutamate in the cytoplasm. ornithine transaminase (EC 2.6.1.13), encoded by g.25748.CDS.4449.
- Allophanate + H2O + 3 H+ → 2 CO2 + 2 Ammonium in the cytoplasm. allophanate hydrolase (EC 3.5.1.54), encoded by g.25748.CDS.235 and g.25748.CDS.841.
- 4-Guanidinobutanamide + H2O → 4-Guanidinobutanoate + Ammonium in the cytoplasm. amidase (EC 3.5.1.4), encoded by g.25748.CDS.2932.
- H2O + 2-Phenylacetamide → Ammonium + phenylacetate in the cytoplasm. amidase (EC 3.5.1.4), encoded by g.25748.CDS.2932.
- Acetamide + H2O → Acetate + Ammonium in the cytoplasm. amidase (EC 3.5.1.4), encoded by g.25748.CDS.2932.
- Acrylamide + H2O → acrylate + Ammonium in the cytoplasm. amidase (EC 3.5.1.4), encoded by g.25748.CDS.2932.
- L-arginine + H2O → L-citrulline + Ammonium in the cytoplasm. Arginine deiminase (EC 3.5.3.6), encoded by g.25748.CDS.4446 or g.25748.CDS.4446.
- L-arginine + H+ → agmatinium(2+) + CO2 in the cytoplasm. arginine decarboxylase (EC 4.1.1.19), encoded by g.25748.CDS.3143 or g.25748.CDS.4343.
- agmatinium(2+) + H2O → Putrescine + Urea in the cytoplasm. agmatinase (EC 3.5.3.11), encoded by g.25748.CDS.2591.
- 2-Oxoglutarate + erythro-4-hydroxy-L-glutamate(1-) → 4-hydroxy-2-oxoglutarate(2-) + L-glutamate in the cytoplasm. L-Erythro-4-Hydroxyglutamate:2-Oxoglutarate Aminotransferase (EC 2.6.1.1), encoded by g.25748.CDS.412 or g.25748.CDS.2706 or g.25748.CDS.549 or g.25748.CDS.276 or g.25748.CDS.2395 or g.25748.CDS.4223 or g.25748.CDS.528 or g.25748.CDS.90 or g.25748.CDS.1759 or g.25748.CDS.3504 or g.25748.CDS.2831.
- gamma-glutamyl-gamma-butyraldehyde + H2O + NADP+ ⇌ gamma-glutamyl-gamma aminobutyric acid + 2 H+ + NADPH in the cytoplasm. gamma-glutamyl-gamma aminobutyric acid dehydrogenase (EC 1.2.1.-), encoded by g.25748.CDS.1013.
- gamma-glutamyl-gamma-butyraldehyde + H2O + NAD+ ⇌ gamma-glutamyl-gamma aminobutyric acid + 2 H+ + NADH in the cytoplasm. Gamma-glutamyl-gamma aminobutyric acid dehydrogenase, NAD (EC 1.2.1.-), encoded by g.25748.CDS.1013.
- 5-Methylthioadenosine + H2O → 5-Methylthio-D-ribose + Adenine in the cytoplasm. methylthioadenosine nucleosidase (EC 3.2.2.16), encoded by (g.25748.CDS.386 or g.25748.CDS.3732) and (g.25748.CDS.386 or g.25748.CDS.3732).
- L-arginine + H+ + NADPH + O2 → H2O + NADP+ + N-(omega)-Hydroxyarginine in the cytoplasm. Nitric Oxide Synthase (Intermediate Forming) (EC 1.14.13.39), encoded by g.25748.CDS.3613.
- NADPH + 2 N-(omega)-Hydroxyarginine + 2 O2 → 2 L-citrulline + 2 H2O + H+ + NADP+ + 2 Nitric oxide in the cytoplasm. N-(omega)-Hydroxyarginine,NADPH:oxygen oxidoreductase (nitric-oxide-forming) (EC 1.14.13.165), encoded by g.25748.CDS.3613.
- NADP+ + L-proline ⇌ 1-Pyrroline-5-carboxylate + 2 H+ + NADPH in the cytoplasm. L-ProlineNADP+ 5-oxidoreductase (EC 1.5.1.2), encoded by 1231627.3.peg.250.
- NAD+ + L-proline → 1-Pyrroline-5-carboxylate + 2 H+ + NADH in the cytoplasm. L-ProlineNAD+ 5-Oxidoreductase (EC 1.5.1.2, 1.5.99.8), encoded by g.25748.CDS.369.
- FAD + L-proline → 1-Pyrroline-5-carboxylate + FADH2 + H+ in the cytoplasm. Proline Dehydrogenase (EC 1.5.-.-, 1.5.99.8), encoded by g.25748.CDS.4219 or g.25748.CDS.4098 or g.25748.CDS.290.
- trans-4-hydroxy-L-proline + FAD ⇌ L-1-Pyrroline-3-hydroxy-5-carboxylate + FADH2 + H+ in the cytoplasm. Proline dehydrogenase (trans-4-Hydroxy-L-proline) (EC 1.5.99.8), encoded by g.25748.CDS.4098 or g.25748.CDS.4219 or g.25748.CDS.290.
- L-proline ⇌ D-proline in the cytoplasm. proline racemase (EC 5.1.1.4), encoded by g.25748.CDS.4061.
- 2 H2O + 2 H+ + N2-Succinyl-L-arginine → CO2 + 2 Ammonium + N2-Succinyl-L-ornithine in the cytoplasm. Succinylarginine dihydrolase (EC 2.6.1.69), encoded by g.25748.CDS.4446.
- Acetyl-CoA + Spermidine → N(1)-acetylspermidinium(2+) + CoA + H+ in the cytoplasm. Spermidine acetyltransferase (EC 2.3.1.57), encoded by g.25748.CDS.1799 or g.25748.CDS.3934.
- Acetyl-CoA + Spermidine → CoA + H+ + N(8)-acetylspermidinium(2+) in the cytoplasm. Spermidine acetyltransferase (N8) (EC 2.3.1.57, 2.6.1.29), encoded by g.25748.CDS.3934 or g.25748.CDS.1799.
- H2O + N-succinyl-L-citrulline → L-citrulline + H+ + Succinate in the cytoplasm. N-succinyl-L-citrulline desuccinylase (spontaneous), no gene assigned.

Genes: g.25748.CDS.4199, g.25748.CDS.1591, g.25748.CDS.4061, g.25748.CDS.4375, 1231627.3.2190_19_1.peg, 1231627.3.peg.3734, 1231627.3.2191_7.peg, g.25748.CDS.2591, g.25748.CDS.235, g.25748.CDS.841, g.25748.CDS.2932, g.25748.CDS.4446, g.25748.CDS.3143, g.25748.CDS.4343, g.25748.CDS.412, g.25748.CDS.2706, g.25748.CDS.549, g.25748.CDS.276, g.25748.CDS.2395, g.25748.CDS.4223, g.25748.CDS.528, g.25748.CDS.90, g.25748.CDS.1759, g.25748.CDS.3504, g.25748.CDS.2831, 1231627.3.4405.peg, g.25748.CDS.1013, 1231627.3.4404.peg, g.25748.CDS.386, g.25748.CDS.3732, g.25748.CDS.3613, g.25748.CDS.4449, 1231627.3.2262_17.peg, 1231627.3.4423_17.peg, 1231627.3.peg.250, g.25748.CDS.369, g.25748.CDS.4219, g.25748.CDS.4098, g.25748.CDS.290, g.25748.CDS.1799, g.25748.CDS.3934